One subsystem of GCF_001425355 (apachecolab/GEM-Generation-Pipeline), a genome-scale metabolic model of an organism or community that the file does not name: 9 reactions and 13 genes.
The model file names no subsystems; reactions are grouped by the subsystem or pathway that their identifiers have in BiGG, VMH, KEGG or MetaCyc, so a group may be only a fragment of its pathway.

- L-Alanine ⇌ D-Alanine in the cytosol. Alanine racemase (EC 5.1.1.1), encoded by WP_055978699.1 or WP_055979734.1 or WP_055983323.1 or WP_055985815.1.
- 2-Oxoglutarate + L-Alanine ⇌ L-Glutamate + Pyruvate in the cytosol. L-alanine transaminase (EC 2.6.1.2), encoded by WP_055984295.1 or WP_055986193.1.
- 2-Oxoglutarate + L-Aspartate ⇌ L-Glutamate + Oxaloacetate in the cytosol. Aspartate transaminase (EC 2.6.1.1), encoded by WP_055978818.1 or WP_055981009.1 or WP_055984295.1.
- L-Asparagine + H2O → L-Aspartate + Ammonium in the periplasm. L-asparaginase (EC 3.5.1.1, 3.5.1.38, 3.5.5.4), encoded by WP_055982642.1.
- L-Asparagine + H2O → L-Aspartate + Ammonium in the cytosol. L-asparaginase (EC 3.5.1.1, 3.5.1.38, 3.5.5.4), encoded by WP_055982642.1.
- L-Aspartate + ATP + L-Glutamine + H2O → AMP + L-Asparagine + L-Glutamate + H+ + Diphosphate in the cytosol. Asparagine synthase (glutamine-hydrolysing) (EC 6.3.5.4), encoded by WP_055982692.1 or WP_055987640.1.
- L-Aspartate + ATP + Ammonium → AMP + L-Asparagine + H+ + Diphosphate in the cytosol. Asparagine synthetase (EC 6.3.1.1, 6.3.5.4), encoded by WP_055982692.1.
- L-Aspartate + H2O + O2 → Hydrogen peroxide + Ammonium + Oxaloacetate in the cytosol. L-aspartate oxidase (EC 1.4.3.16, 1.4.3.2), encoded by WP_055979056.1.
- L-Aspartate → Fumarate + Ammonium in the cytosol. L-aspartase (EC 4.3.1.1), encoded by WP_055982895.1.

Genes: WP_055978699.1, WP_055979734.1, WP_055983323.1, WP_055985815.1, WP_055984295.1, WP_055986193.1, WP_055982642.1, WP_055982692.1, WP_055987640.1, WP_055979056.1, WP_055982895.1, WP_055978818.1, WP_055981009.1

Subsystem: Alanine and Aspartate Metabolism